ecModel_batch_curated (Yeast-Species-GEMs, ec_yHMPu5000034710_Kluyveromyces_dobzhanskii_GEM): Phosphatidylinositol signaling system (part 2 of 2)
Organism: an organism that the file does not name
213 reactions and 16 genes.

118. phosphatidylinositol 4-kinase (1-16:1, 2-18:1), cell envelope, EC 2.7.1.67
   ATP + 1-phosphatidyl-1D-myo-inositol (1-16:1, 2-18:1) => H+ + ADP + 1-phosphatidyl-1D-myo-inositol 4-phosphate (1-16:1, 2-18:1)  (cell envelope)
   Genes: A0A0A8LCX4_9SACH or A0A0A8L2S1_9SACH

119. PI 4-P 5-kinase (1-16:1, 2-18:1), cell envelope, EC 2.7.1.68
   ATP + 1-phosphatidyl-1D-myo-inositol 4-phosphate (1-16:1, 2-18:1) => H+ + ADP + 1-phosphatidyl-1D-myo-inositol 4,5-bisphosphate (1-16:1, 2-18:1)  (cell envelope)
   Genes: A0A0A8L5N0_9SACH

120. PI 4,5-P2 phosphatase (1-16:1, 2-18:1), cell envelope, EC 3.1.3.-, 3.1.3.36
   1-phosphatidyl-1D-myo-inositol 4,5-bisphosphate (1-16:1, 2-18:1) + H2O => 1-phosphatidyl-1D-myo-inositol 4-phosphate (1-16:1, 2-18:1) + phosphate  (cell envelope)
   Genes: A0A0A8LDK9_9SACH or A0A0A8L6Y7_9SACH

121. PI 4-P phosphatase (1-16:1, 2-18:1), cell envelope, EC 3.1.3.-, 3.1.3.36
   1-phosphatidyl-1D-myo-inositol 4-phosphate (1-16:1, 2-18:1) + H2O => 1-phosphatidyl-1D-myo-inositol (1-16:1, 2-18:1) + phosphate  (cell envelope)
   Genes: A0A0A8LDK9_9SACH or A0A0A8L6Y7_9SACH

122. PI 3,5-P2 phosphatase (1-18:0, 2-18:1), cell envelope, EC 3.1.3.-, 3.1.3.36
   H2O + 1-phosphatidyl-1D-myo-inositol 3,5-bisphosphate (1-18:0, 2-18:1) => phosphate + 1-phosphatidyl-1D-myo-inositol 3-phosphate (1-18:0, 2-18:1)  (cell envelope)
   Genes: A0A0A8LDK9_9SACH or A0A0A8L6Y7_9SACH

123. PI 3-P phosphatase (1-18:0, 2-18:1), cell envelope, EC 3.1.3.-, 3.1.3.36
   H2O + 1-phosphatidyl-1D-myo-inositol 3-phosphate (1-18:0, 2-18:1) => 1-phosphatidyl-1D-myo-inositol (1-18:0, 2-18:1) + phosphate  (cell envelope)
   Genes: A0A0A8LDK9_9SACH or A0A0A8L6Y7_9SACH

124. phosphatidylinositol 4-kinase (1-18:0, 2-18:1), cell envelope, EC 2.7.1.67
   ATP + 1-phosphatidyl-1D-myo-inositol (1-18:0, 2-18:1) => H+ + ADP + 1-phosphatidyl-1D-myo-inositol 4-phosphate (1-18:0, 2-18:1)  (cell envelope)
   Genes: A0A0A8LCX4_9SACH or A0A0A8L2S1_9SACH

125. PI 4-P 5-kinase (1-18:0, 2-18:1), cell envelope, EC 2.7.1.68
   ATP + 1-phosphatidyl-1D-myo-inositol 4-phosphate (1-18:0, 2-18:1) => H+ + ADP + 1-phosphatidyl-1D-myo-inositol 4,5-bisphosphate (1-18:0, 2-18:1)  (cell envelope)
   Genes: A0A0A8L5N0_9SACH

126. PI 4,5-P2 phosphatase (1-18:0, 2-18:1), cell envelope, EC 3.1.3.-, 3.1.3.36
   1-phosphatidyl-1D-myo-inositol 4,5-bisphosphate (1-18:0, 2-18:1) + H2O => 1-phosphatidyl-1D-myo-inositol 4-phosphate (1-18:0, 2-18:1) + phosphate  (cell envelope)
   Genes: A0A0A8LDK9_9SACH or A0A0A8L6Y7_9SACH

127. PI 4-P phosphatase (1-18:0, 2-18:1), cell envelope, EC 3.1.3.-, 3.1.3.36
   1-phosphatidyl-1D-myo-inositol 4-phosphate (1-18:0, 2-18:1) + H2O => 1-phosphatidyl-1D-myo-inositol (1-18:0, 2-18:1) + phosphate  (cell envelope)
   Genes: A0A0A8LDK9_9SACH or A0A0A8L6Y7_9SACH

128. PI 3,5-P2 phosphatase (1-18:1, 2-18:1), cell envelope, EC 3.1.3.-, 3.1.3.36
   H2O + 1-phosphatidyl-1D-myo-inositol 3,5-bisphosphate (1-18:1, 2-18:1) => phosphate + 1-phosphatidyl-1D-myo-inositol 3-phosphate (1-18:1, 2-18:1)  (cell envelope)
   Genes: A0A0A8LDK9_9SACH or A0A0A8L6Y7_9SACH

129. PI 3-P phosphatase (1-18:1, 2-18:1), cell envelope, EC 3.1.3.-, 3.1.3.36
   H2O + 1-phosphatidyl-1D-myo-inositol 3-phosphate (1-18:1, 2-18:1) => 1-phosphatidyl-1D-myo-inositol (1-18:1, 2-18:1) + phosphate  (cell envelope)
   Genes: A0A0A8LDK9_9SACH or A0A0A8L6Y7_9SACH

130. phosphatidylinositol 4-kinase (1-18:1, 2-18:1), cell envelope, EC 2.7.1.67
   ATP + 1-phosphatidyl-1D-myo-inositol (1-18:1, 2-18:1) => H+ + ADP + 1-phosphatidyl-1D-myo-inositol 4-phosphate (1-18:1, 2-18:1)  (cell envelope)
   Genes: A0A0A8LCX4_9SACH or A0A0A8L2S1_9SACH

131. PI 4-P 5-kinase (1-18:1, 2-18:1), cell envelope, EC 2.7.1.68
   ATP + 1-phosphatidyl-1D-myo-inositol 4-phosphate (1-18:1, 2-18:1) => H+ + ADP + 1-phosphatidyl-1D-myo-inositol 4,5-bisphosphate (1-18:1, 2-18:1)  (cell envelope)
   Genes: A0A0A8L5N0_9SACH

132. PI 4,5-P2 phosphatase (1-18:1, 2-18:1), cell envelope, EC 3.1.3.-, 3.1.3.36
   1-phosphatidyl-1D-myo-inositol 4,5-bisphosphate (1-18:1, 2-18:1) + H2O => 1-phosphatidyl-1D-myo-inositol 4-phosphate (1-18:1, 2-18:1) + phosphate  (cell envelope)
   Genes: A0A0A8LDK9_9SACH or A0A0A8L6Y7_9SACH

133. PI 4-P phosphatase (1-18:1, 2-18:1), cell envelope, EC 3.1.3.-, 3.1.3.36
   1-phosphatidyl-1D-myo-inositol 4-phosphate (1-18:1, 2-18:1) + H2O => 1-phosphatidyl-1D-myo-inositol (1-18:1, 2-18:1) + phosphate  (cell envelope)
   Genes: A0A0A8LDK9_9SACH or A0A0A8L6Y7_9SACH

134. PI 3,5-P2 phosphatase (1-16:0, 2-16:1), cytoplasm, EC 3.1.3.-, 3.1.3.36
   H2O + 1-phosphatidyl-1D-myo-inositol 3,5-bisphosphate (1-16:0, 2-16:1) => phosphate + 1-phosphatidyl-1D-myo-inositol 3-phosphate (1-16:0, 2-16:1)  (cytoplasm)
   Genes: A0A0A8LDK9_9SACH or A0A0A8L6Y7_9SACH

135. PI 3-P phosphatase (1-16:0, 2-16:1), cytoplasm, EC 3.1.3.-, 3.1.3.36, 3.1.3.64
   H2O + 1-phosphatidyl-1D-myo-inositol 3-phosphate (1-16:0, 2-16:1) => phosphate + 1-phosphatidyl-1D-myo-inositol (1-16:0, 2-16:1)  (cytoplasm)
   Genes: A0A0A8LDK9_9SACH or A0A0A8L8B0_9SACH or A0A0A8L6Y7_9SACH

136. PI 3,5-P2 phosphatase (1-16:1, 2-16:1), cytoplasm, EC 3.1.3.-, 3.1.3.36
   H2O + 1-phosphatidyl-1D-myo-inositol 3,5-bisphosphate (1-16:1, 2-16:1) => phosphate + 1-phosphatidyl-1D-myo-inositol 3-phosphate (1-16:1, 2-16:1)  (cytoplasm)
   Genes: A0A0A8LDK9_9SACH or A0A0A8L6Y7_9SACH

137. PI 3-P phosphatase (1-16:1, 2-16:1), cytoplasm, EC 3.1.3.-, 3.1.3.36, 3.1.3.64
   H2O + 1-phosphatidyl-1D-myo-inositol 3-phosphate (1-16:1, 2-16:1) => phosphate + 1-phosphatidyl-1D-myo-inositol (1-16:1, 2-16:1)  (cytoplasm)
   Genes: A0A0A8LDK9_9SACH or A0A0A8L8B0_9SACH or A0A0A8L6Y7_9SACH

138. PI 3,5-P2 phosphatase (1-18:0, 2-16:1), cytoplasm, EC 3.1.3.-, 3.1.3.36
   H2O + 1-phosphatidyl-1D-myo-inositol 3,5-bisphosphate (1-18:0, 2-16:1) => phosphate + 1-phosphatidyl-1D-myo-inositol 3-phosphate (1-18:0, 2-16:1)  (cytoplasm)
   Genes: A0A0A8LDK9_9SACH or A0A0A8L6Y7_9SACH

139. PI 3-P phosphatase (1-18:0, 2-16:1), cytoplasm, EC 3.1.3.-, 3.1.3.36, 3.1.3.64
   H2O + 1-phosphatidyl-1D-myo-inositol 3-phosphate (1-18:0, 2-16:1) => phosphate + 1-phosphatidyl-1D-myo-inositol (1-18:0, 2-16:1)  (cytoplasm)
   Genes: A0A0A8LDK9_9SACH or A0A0A8L8B0_9SACH or A0A0A8L6Y7_9SACH

140. PI 3,5-P2 phosphatase (1-18:1, 2-16:1), cytoplasm, EC 3.1.3.-, 3.1.3.36
   H2O + 1-phosphatidyl-1D-myo-inositol 3,5-bisphosphate (1-18:1, 2-16:1) => phosphate + 1-phosphatidyl-1D-myo-inositol 3-phosphate (1-18:1, 2-16:1)  (cytoplasm)
   Genes: A0A0A8LDK9_9SACH or A0A0A8L6Y7_9SACH

141. PI 3-P phosphatase (1-18:1, 2-16:1), cytoplasm, EC 3.1.3.-, 3.1.3.36, 3.1.3.64
   H2O + 1-phosphatidyl-1D-myo-inositol 3-phosphate (1-18:1, 2-16:1) => phosphate + 1-phosphatidyl-1D-myo-inositol (1-18:1, 2-16:1)  (cytoplasm)
   Genes: A0A0A8LDK9_9SACH or A0A0A8L8B0_9SACH or A0A0A8L6Y7_9SACH

142. PI 3,5-P2 phosphatase (1-16:0, 2-18:1), cytoplasm, EC 3.1.3.-, 3.1.3.36
   H2O + 1-phosphatidyl-1D-myo-inositol 3,5-bisphosphate (1-16:0, 2-18:1) => phosphate + 1-phosphatidyl-1D-myo-inositol 3-phosphate (1-16:0, 2-18:1)  (cytoplasm)
   Genes: A0A0A8LDK9_9SACH or A0A0A8L6Y7_9SACH

143. PI 3-P phosphatase (1-16:0, 2-18:1), cytoplasm, EC 3.1.3.-, 3.1.3.36, 3.1.3.64
   H2O + 1-phosphatidyl-1D-myo-inositol 3-phosphate (1-16:0, 2-18:1) => phosphate + 1-phosphatidyl-1D-myo-inositol (1-16:0, 2-18:1)  (cytoplasm)
   Genes: A0A0A8LDK9_9SACH or A0A0A8L8B0_9SACH or A0A0A8L6Y7_9SACH

144. PI 3,5-P2 phosphatase (1-16:1, 2-18:1), cytoplasm, EC 3.1.3.-, 3.1.3.36
   H2O + 1-phosphatidyl-1D-myo-inositol 3,5-bisphosphate (1-16:1, 2-18:1) => phosphate + 1-phosphatidyl-1D-myo-inositol 3-phosphate (1-16:1, 2-18:1)  (cytoplasm)
   Genes: A0A0A8LDK9_9SACH or A0A0A8L6Y7_9SACH

145. PI 3-P phosphatase (1-16:1, 2-18:1), cytoplasm, EC 3.1.3.-, 3.1.3.36, 3.1.3.64
   H2O + 1-phosphatidyl-1D-myo-inositol 3-phosphate (1-16:1, 2-18:1) => phosphate + 1-phosphatidyl-1D-myo-inositol (1-16:1, 2-18:1)  (cytoplasm)
   Genes: A0A0A8LDK9_9SACH or A0A0A8L8B0_9SACH or A0A0A8L6Y7_9SACH

146. PI 3,5-P2 phosphatase (1-18:0, 2-18:1), cytoplasm, EC 3.1.3.-, 3.1.3.36
   H2O + 1-phosphatidyl-1D-myo-inositol 3,5-bisphosphate (1-18:0, 2-18:1) => phosphate + 1-phosphatidyl-1D-myo-inositol 3-phosphate (1-18:0, 2-18:1)  (cytoplasm)
   Genes: A0A0A8LDK9_9SACH or A0A0A8L6Y7_9SACH

147. PI 3-P phosphatase (1-18:0, 2-18:1), cytoplasm, EC 3.1.3.-, 3.1.3.36, 3.1.3.64
   H2O + 1-phosphatidyl-1D-myo-inositol 3-phosphate (1-18:0, 2-18:1) => phosphate + 1-phosphatidyl-1D-myo-inositol (1-18:0, 2-18:1)  (cytoplasm)
   Genes: A0A0A8LDK9_9SACH or A0A0A8L8B0_9SACH or A0A0A8L6Y7_9SACH

148. PI 3,5-P2 phosphatase (1-18:1, 2-18:1), cytoplasm, EC 3.1.3.-, 3.1.3.36
   H2O + 1-phosphatidyl-1D-myo-inositol 3,5-bisphosphate (1-18:1, 2-18:1) => phosphate + 1-phosphatidyl-1D-myo-inositol 3-phosphate (1-18:1, 2-18:1)  (cytoplasm)
   Genes: A0A0A8LDK9_9SACH or A0A0A8L6Y7_9SACH

149. PI 3-P phosphatase (1-18:1, 2-18:1), cytoplasm, EC 3.1.3.-, 3.1.3.36, 3.1.3.64
   H2O + 1-phosphatidyl-1D-myo-inositol 3-phosphate (1-18:1, 2-18:1) => phosphate + 1-phosphatidyl-1D-myo-inositol (1-18:1, 2-18:1)  (cytoplasm)
   Genes: A0A0A8LDK9_9SACH or A0A0A8L8B0_9SACH or A0A0A8L6Y7_9SACH

150. PI 4,5-P2 phosphatase (1-16:0, 2-16:1), cytoplasm, EC 3.1.3.-, 3.1.3.36
   H2O + 1-phosphatidyl-1D-myo-inositol 4,5-bisphosphate (1-16:0, 2-16:1) => phosphate + 1-phosphatidyl-1D-myo-inositol 4-phosphate (1-16:0, 2-16:1)  (cytoplasm)
   Genes: A0A0A8LDK9_9SACH or A0A0A8L6Y7_9SACH

151. PI 4-P phosphatase (1-16:0, 2-16:1), cytoplasm, EC 3.1.3.-, 3.1.3.36
   H2O + 1-phosphatidyl-1D-myo-inositol 4-phosphate (1-16:0, 2-16:1) => phosphate + 1-phosphatidyl-1D-myo-inositol (1-16:0, 2-16:1)  (cytoplasm)
   Genes: A0A0A8LDK9_9SACH or A0A0A8L6Y7_9SACH

152. PI 4,5-P2 phosphatase (1-16:1, 2-16:1), cytoplasm, EC 3.1.3.-, 3.1.3.36
   H2O + 1-phosphatidyl-1D-myo-inositol 4,5-bisphosphate (1-16:1, 2-16:1) => phosphate + 1-phosphatidyl-1D-myo-inositol 4-phosphate (1-16:1, 2-16:1)  (cytoplasm)
   Genes: A0A0A8LDK9_9SACH or A0A0A8L6Y7_9SACH

153. PI 4-P phosphatase (1-16:1, 2-16:1), cytoplasm, EC 3.1.3.-, 3.1.3.36
   H2O + 1-phosphatidyl-1D-myo-inositol 4-phosphate (1-16:1, 2-16:1) => phosphate + 1-phosphatidyl-1D-myo-inositol (1-16:1, 2-16:1)  (cytoplasm)
   Genes: A0A0A8LDK9_9SACH or A0A0A8L6Y7_9SACH

154. PI 4,5-P2 phosphatase (1-18:0, 2-16:1), cytoplasm, EC 3.1.3.-, 3.1.3.36
   H2O + 1-phosphatidyl-1D-myo-inositol 4,5-bisphosphate (1-18:0, 2-16:1) => phosphate + 1-phosphatidyl-1D-myo-inositol 4-phosphate (1-18:0, 2-16:1)  (cytoplasm)
   Genes: A0A0A8LDK9_9SACH or A0A0A8L6Y7_9SACH

155. PI 4-P phosphatase (1-18:0, 2-16:1), cytoplasm, EC 3.1.3.-, 3.1.3.36
   H2O + 1-phosphatidyl-1D-myo-inositol 4-phosphate (1-18:0, 2-16:1) => phosphate + 1-phosphatidyl-1D-myo-inositol (1-18:0, 2-16:1)  (cytoplasm)
   Genes: A0A0A8LDK9_9SACH or A0A0A8L6Y7_9SACH

156. PI 4,5-P2 phosphatase (1-18:1, 2-16:1), cytoplasm, EC 3.1.3.-, 3.1.3.36
   H2O + 1-phosphatidyl-1D-myo-inositol 4,5-bisphosphate (1-18:1, 2-16:1) => phosphate + 1-phosphatidyl-1D-myo-inositol 4-phosphate (1-18:1, 2-16:1)  (cytoplasm)
   Genes: A0A0A8LDK9_9SACH or A0A0A8L6Y7_9SACH

157. PI 4-P phosphatase (1-18:1, 2-16:1), cytoplasm, EC 3.1.3.-, 3.1.3.36
   H2O + 1-phosphatidyl-1D-myo-inositol 4-phosphate (1-18:1, 2-16:1) => phosphate + 1-phosphatidyl-1D-myo-inositol (1-18:1, 2-16:1)  (cytoplasm)
   Genes: A0A0A8LDK9_9SACH or A0A0A8L6Y7_9SACH

158. PI 4,5-P2 phosphatase (1-16:0, 2-18:1), cytoplasm, EC 3.1.3.-, 3.1.3.36
   H2O + 1-phosphatidyl-1D-myo-inositol 4,5-bisphosphate (1-16:0, 2-18:1) => phosphate + 1-phosphatidyl-1D-myo-inositol 4-phosphate (1-16:0, 2-18:1)  (cytoplasm)
   Genes: A0A0A8LDK9_9SACH or A0A0A8L6Y7_9SACH

159. PI 4-P phosphatase (1-16:0, 2-18:1), cytoplasm, EC 3.1.3.-, 3.1.3.36
   H2O + 1-phosphatidyl-1D-myo-inositol 4-phosphate (1-16:0, 2-18:1) => phosphate + 1-phosphatidyl-1D-myo-inositol (1-16:0, 2-18:1)  (cytoplasm)
   Genes: A0A0A8LDK9_9SACH or A0A0A8L6Y7_9SACH

160. PI 4,5-P2 phosphatase (1-16:1, 2-18:1), cytoplasm, EC 3.1.3.-, 3.1.3.36
   H2O + 1-phosphatidyl-1D-myo-inositol 4,5-bisphosphate (1-16:1, 2-18:1) => phosphate + 1-phosphatidyl-1D-myo-inositol 4-phosphate (1-16:1, 2-18:1)  (cytoplasm)
   Genes: A0A0A8LDK9_9SACH or A0A0A8L6Y7_9SACH

161. PI 4-P phosphatase (1-16:1, 2-18:1), cytoplasm, EC 3.1.3.-, 3.1.3.36
   H2O + 1-phosphatidyl-1D-myo-inositol 4-phosphate (1-16:1, 2-18:1) => phosphate + 1-phosphatidyl-1D-myo-inositol (1-16:1, 2-18:1)  (cytoplasm)
   Genes: A0A0A8LDK9_9SACH or A0A0A8L6Y7_9SACH

162. PI 4,5-P2 phosphatase (1-18:0, 2-18:1), cytoplasm, EC 3.1.3.-, 3.1.3.36
   H2O + 1-phosphatidyl-1D-myo-inositol 4,5-bisphosphate (1-18:0, 2-18:1) => phosphate + 1-phosphatidyl-1D-myo-inositol 4-phosphate (1-18:0, 2-18:1)  (cytoplasm)
   Genes: A0A0A8LDK9_9SACH or A0A0A8L6Y7_9SACH

163. PI 4-P phosphatase (1-18:0, 2-18:1), cytoplasm, EC 3.1.3.-, 3.1.3.36
   H2O + 1-phosphatidyl-1D-myo-inositol 4-phosphate (1-18:0, 2-18:1) => phosphate + 1-phosphatidyl-1D-myo-inositol (1-18:0, 2-18:1)  (cytoplasm)
   Genes: A0A0A8LDK9_9SACH or A0A0A8L6Y7_9SACH

164. PI 4,5-P2 phosphatase (1-18:1, 2-18:1), cytoplasm, EC 3.1.3.-, 3.1.3.36
   H2O + 1-phosphatidyl-1D-myo-inositol 4,5-bisphosphate (1-18:1, 2-18:1) => phosphate + 1-phosphatidyl-1D-myo-inositol 4-phosphate (1-18:1, 2-18:1)  (cytoplasm)
   Genes: A0A0A8LDK9_9SACH or A0A0A8L6Y7_9SACH

165. PI 4-P phosphatase (1-18:1, 2-18:1), cytoplasm, EC 3.1.3.-, 3.1.3.36
   H2O + 1-phosphatidyl-1D-myo-inositol 4-phosphate (1-18:1, 2-18:1) => phosphate + 1-phosphatidyl-1D-myo-inositol (1-18:1, 2-18:1)  (cytoplasm)
   Genes: A0A0A8LDK9_9SACH or A0A0A8L6Y7_9SACH

166. 4PP-IP5 pyrophosphorylation to 4,5-PP2-IP4 (No1)
   4-diphospho-1D-myo-inositol pentakisphosphate + ATP + 2 H+ + 7.8468e-07 prot_A0A0A8L294 => 4,5-bis(diphospho)-1D-myo-inositol tetrakisphosphate + ADP + H2O  (cytoplasm)
   Genes: A0A0A8L294_9SACH

167. 5-diphosphoinositol-1,2,3,4,6-pentakisphosphate synthase (No1)
   ATP + H+ + myo-inositol hexakisphosphate + 7.8468e-07 prot_A0A0A8L294 => 5-diphospho-1D-myo-inositol pentakisphosphate + ADP  (cytoplasm)
   Genes: A0A0A8L294_9SACH

168. 6PP-IP5 pyrophosphorylation to 5,6-PP2-IP4 (No1)
   6-diphospho-1D-myo-inositol pentakisphosphate + ATP + 2 H+ + 7.8468e-07 prot_A0A0A8L294 => 5,6-bis(diphospho)-1D-myo-inositol tetrakisphosphate + ADP + H2O  (cytoplasm)
   Genes: A0A0A8L294_9SACH

169. diphosphoinositol-1,3,4,6-tetrakisphosphate synthase (No1)
   ATP + 5 H+ + myo-inositol 1,3,4,5,6-pentakisphosphate + 2 phosphate + 7.8468e-07 prot_A0A0A8L294 => 5,6-bis(diphospho)-1D-myo-inositol tetrakisphosphate + ADP + 2 H2O  (cytoplasm)
   Genes: A0A0A8L294_9SACH

170. PI 4,5-P2 phospholipase C (1-16:0, 2-16:1), cytoplasm (No1)
   H2O + 1-phosphatidyl-1D-myo-inositol 4,5-bisphosphate (1-16:0, 2-16:1) + 3.2023e-07 prot_A0A0A8L594 => H+ + diglyceride (1-16:0, 2-16:1) + 1D-myo-inositol 1,4,5-trisphosphate  (cytoplasm)
   Genes: A0A0A8L594_9SACH

171. PI 4,5-P2 phospholipase C (1-16:1, 2-16:1), cytoplasm (No1)
   H2O + 1-phosphatidyl-1D-myo-inositol 4,5-bisphosphate (1-16:1, 2-16:1) + 3.2023e-07 prot_A0A0A8L594 => H+ + 1D-myo-inositol 1,4,5-trisphosphate + diglyceride (1-16:1, 2-16:1)  (cytoplasm)
   Genes: A0A0A8L594_9SACH

172. PI 4,5-P2 phospholipase C (1-18:0, 2-16:1), cytoplasm (No1)
   H2O + 1-phosphatidyl-1D-myo-inositol 4,5-bisphosphate (1-18:0, 2-16:1) + 3.2023e-07 prot_A0A0A8L594 => H+ + 1D-myo-inositol 1,4,5-trisphosphate + diglyceride (1-18:0, 2-16:1)  (cytoplasm)
   Genes: A0A0A8L594_9SACH

173. PI 4,5-P2 phospholipase C (1-18:1, 2-16:1), cytoplasm (No1)
   H2O + 1-phosphatidyl-1D-myo-inositol 4,5-bisphosphate (1-18:1, 2-16:1) + 3.2023e-07 prot_A0A0A8L594 => H+ + 1D-myo-inositol 1,4,5-trisphosphate + diglyceride (1-18:1, 2-16:1)  (cytoplasm)
   Genes: A0A0A8L594_9SACH

174. PI 4,5-P2 phospholipase C (1-16:0, 2-18:1), cytoplasm (No1)
   H2O + 1-phosphatidyl-1D-myo-inositol 4,5-bisphosphate (1-16:0, 2-18:1) + 3.2023e-07 prot_A0A0A8L594 => H+ + 1D-myo-inositol 1,4,5-trisphosphate + diglyceride (1-16:0, 2-18:1)  (cytoplasm)
   Genes: A0A0A8L594_9SACH

175. PI 4,5-P2 phospholipase C (1-16:1, 2-18:1), cytoplasm (No1)
   H2O + 1-phosphatidyl-1D-myo-inositol 4,5-bisphosphate (1-16:1, 2-18:1) + 3.2023e-07 prot_A0A0A8L594 => H+ + 1D-myo-inositol 1,4,5-trisphosphate + diglyceride (1-16:1, 2-18:1)  (cytoplasm)
   Genes: A0A0A8L594_9SACH

176. PI 4,5-P2 phospholipase C (1-18:0, 2-18:1), cytoplasm (No1)
   H2O + 1-phosphatidyl-1D-myo-inositol 4,5-bisphosphate (1-18:0, 2-18:1) + 3.2023e-07 prot_A0A0A8L594 => H+ + 1D-myo-inositol 1,4,5-trisphosphate + diglyceride (1-18:0, 2-18:1)  (cytoplasm)
   Genes: A0A0A8L594_9SACH

177. PI 4,5-P2 phospholipase C (1-18:1, 2-18:1), cytoplasm (No1)
   H2O + 1-phosphatidyl-1D-myo-inositol 4,5-bisphosphate (1-18:1, 2-18:1) + 3.2023e-07 prot_A0A0A8L594 => H+ + 1D-myo-inositol 1,4,5-trisphosphate + diglyceride (1-18:1, 2-18:1)  (cytoplasm)
   Genes: A0A0A8L594_9SACH

178. CDP-diacylglycerol synthase (1-16:0, 2-16:1), ER membrane (No1)
   H+ [endoplasmic reticulum membrane] + phosphatidate (1-16:0, 2-16:1) [endoplasmic reticulum membrane] + CTP [endoplasmic reticulum membrane] + 3.1141e-05 prot_A0A0A8LC08 [cytoplasm] => diphosphate [endoplasmic reticulum membrane] + CDP-diacylglycerol (1-16:0, 2-16:1) [endoplasmic reticulum membrane]
   Genes: A0A0A8LC08_9SACH

179. PI synthase (1-16:0, 2-16:1), ER membrane (No1)
   CDP-diacylglycerol (1-16:0, 2-16:1) [endoplasmic reticulum membrane] + myo-inositol [endoplasmic reticulum membrane] + 0.00061275 prot_A0A0A8L725 [cytoplasm] => H+ [endoplasmic reticulum membrane] + CMP [endoplasmic reticulum membrane] + 1-phosphatidyl-1D-myo-inositol (1-16:0, 2-16:1) [endoplasmic reticulum membrane]
   Genes: A0A0A8L725_9SACH

180. CDP-diacylglycerol synthase (1-16:0, 2-16:1), ER membrane (reversible) (No1)
   diphosphate [endoplasmic reticulum membrane] + CDP-diacylglycerol (1-16:0, 2-16:1) [endoplasmic reticulum membrane] + 3.1141e-05 prot_A0A0A8LC08 [cytoplasm] => H+ [endoplasmic reticulum membrane] + phosphatidate (1-16:0, 2-16:1) [endoplasmic reticulum membrane] + CTP [endoplasmic reticulum membrane]
   Genes: A0A0A8LC08_9SACH

181. CDP-diacylglycerol synthase (1-16:1, 2-16:1), ER membrane (No1)
   H+ [endoplasmic reticulum membrane] + phosphatidate (1-16:1, 2-16:1) [endoplasmic reticulum membrane] + CTP [endoplasmic reticulum membrane] + 3.1141e-05 prot_A0A0A8LC08 [cytoplasm] => diphosphate [endoplasmic reticulum membrane] + CDP-diacylglycerol (1-16:1, 2-16:1) [endoplasmic reticulum membrane]
   Genes: A0A0A8LC08_9SACH

182. PI synthase (1-16:1, 2-16:1), ER membrane (No1)
   CDP-diacylglycerol (1-16:1, 2-16:1) [endoplasmic reticulum membrane] + myo-inositol [endoplasmic reticulum membrane] + 0.00061275 prot_A0A0A8L725 [cytoplasm] => H+ [endoplasmic reticulum membrane] + CMP [endoplasmic reticulum membrane] + 1-phosphatidyl-1D-myo-inositol (1-16:1, 2-16:1) [endoplasmic reticulum membrane]
   Genes: A0A0A8L725_9SACH

183. CDP-diacylglycerol synthase (1-16:1, 2-16:1), ER membrane (reversible) (No1)
   diphosphate [endoplasmic reticulum membrane] + CDP-diacylglycerol (1-16:1, 2-16:1) [endoplasmic reticulum membrane] + 3.1141e-05 prot_A0A0A8LC08 [cytoplasm] => H+ [endoplasmic reticulum membrane] + phosphatidate (1-16:1, 2-16:1) [endoplasmic reticulum membrane] + CTP [endoplasmic reticulum membrane]
   Genes: A0A0A8LC08_9SACH

184. CDP-diacylglycerol synthase (1-18:0, 2-16:1), ER membrane (No1)
   H+ [endoplasmic reticulum membrane] + phosphatidate (1-18:0, 2-16:1) [endoplasmic reticulum membrane] + CTP [endoplasmic reticulum membrane] + 3.1141e-05 prot_A0A0A8LC08 [cytoplasm] => diphosphate [endoplasmic reticulum membrane] + CDP-diacylglycerol (1-18:0, 2-16:1) [endoplasmic reticulum membrane]
   Genes: A0A0A8LC08_9SACH

185. PI synthase (1-18:0, 2-16:1), ER membrane (No1)
   CDP-diacylglycerol (1-18:0, 2-16:1) [endoplasmic reticulum membrane] + myo-inositol [endoplasmic reticulum membrane] + 0.00061275 prot_A0A0A8L725 [cytoplasm] => H+ [endoplasmic reticulum membrane] + CMP [endoplasmic reticulum membrane] + 1-phosphatidyl-1D-myo-inositol (1-18:0, 2-16:1) [endoplasmic reticulum membrane]
   Genes: A0A0A8L725_9SACH

186. CDP-diacylglycerol synthase (1-18:0, 2-16:1), ER membrane (reversible) (No1)
   diphosphate [endoplasmic reticulum membrane] + CDP-diacylglycerol (1-18:0, 2-16:1) [endoplasmic reticulum membrane] + 3.1141e-05 prot_A0A0A8LC08 [cytoplasm] => H+ [endoplasmic reticulum membrane] + phosphatidate (1-18:0, 2-16:1) [endoplasmic reticulum membrane] + CTP [endoplasmic reticulum membrane]
   Genes: A0A0A8LC08_9SACH

187. CDP-diacylglycerol synthase (1-18:1, 2-16:1), ER membrane (No1)
   H+ [endoplasmic reticulum membrane] + phosphatidate (1-18:1, 2-16:1) [endoplasmic reticulum membrane] + CTP [endoplasmic reticulum membrane] + 3.1141e-05 prot_A0A0A8LC08 [cytoplasm] => diphosphate [endoplasmic reticulum membrane] + CDP-diacylglycerol (1-18:1, 2-16:1) [endoplasmic reticulum membrane]
   Genes: A0A0A8LC08_9SACH

188. PI synthase (1-18:1, 2-16:1), ER membrane (No1)
   CDP-diacylglycerol (1-18:1, 2-16:1) [endoplasmic reticulum membrane] + myo-inositol [endoplasmic reticulum membrane] + 0.00061275 prot_A0A0A8L725 [cytoplasm] => H+ [endoplasmic reticulum membrane] + CMP [endoplasmic reticulum membrane] + 1-phosphatidyl-1D-myo-inositol (1-18:1, 2-16:1) [endoplasmic reticulum membrane]
   Genes: A0A0A8L725_9SACH

189. CDP-diacylglycerol synthase (1-18:1, 2-16:1), ER membrane (reversible) (No1)
   diphosphate [endoplasmic reticulum membrane] + CDP-diacylglycerol (1-18:1, 2-16:1) [endoplasmic reticulum membrane] + 3.1141e-05 prot_A0A0A8LC08 [cytoplasm] => H+ [endoplasmic reticulum membrane] + phosphatidate (1-18:1, 2-16:1) [endoplasmic reticulum membrane] + CTP [endoplasmic reticulum membrane]
   Genes: A0A0A8LC08_9SACH

190. CDP-diacylglycerol synthase (1-16:0, 2-18:1), ER membrane (No1)
   H+ [endoplasmic reticulum membrane] + phosphatidate (1-16:0, 2-18:1) [endoplasmic reticulum membrane] + CTP [endoplasmic reticulum membrane] + 3.1141e-05 prot_A0A0A8LC08 [cytoplasm] => diphosphate [endoplasmic reticulum membrane] + CDP-diacylglycerol (1-16:0, 2-18:1) [endoplasmic reticulum membrane]
   Genes: A0A0A8LC08_9SACH

191. PI synthase (1-16:0, 2-18:1), ER membrane (No1)
   CDP-diacylglycerol (1-16:0, 2-18:1) [endoplasmic reticulum membrane] + myo-inositol [endoplasmic reticulum membrane] + 0.00061275 prot_A0A0A8L725 [cytoplasm] => H+ [endoplasmic reticulum membrane] + CMP [endoplasmic reticulum membrane] + 1-phosphatidyl-1D-myo-inositol (1-16:0, 2-18:1) [endoplasmic reticulum membrane]
   Genes: A0A0A8L725_9SACH

192. CDP-diacylglycerol synthase (1-16:0, 2-18:1), ER membrane (reversible) (No1)
   diphosphate [endoplasmic reticulum membrane] + CDP-diacylglycerol (1-16:0, 2-18:1) [endoplasmic reticulum membrane] + 3.1141e-05 prot_A0A0A8LC08 [cytoplasm] => H+ [endoplasmic reticulum membrane] + phosphatidate (1-16:0, 2-18:1) [endoplasmic reticulum membrane] + CTP [endoplasmic reticulum membrane]
   Genes: A0A0A8LC08_9SACH

193. CDP-diacylglycerol synthase (1-16:1, 2-18:1), ER membrane (No1)
   H+ [endoplasmic reticulum membrane] + phosphatidate (1-16:1, 2-18:1) [endoplasmic reticulum membrane] + CTP [endoplasmic reticulum membrane] + 3.1141e-05 prot_A0A0A8LC08 [cytoplasm] => diphosphate [endoplasmic reticulum membrane] + CDP-diacylglycerol (1-16:1, 2-18:1) [endoplasmic reticulum membrane]
   Genes: A0A0A8LC08_9SACH

194. PI synthase (1-16:1, 2-18:1), ER membrane (No1)
   CDP-diacylglycerol (1-16:1, 2-18:1) [endoplasmic reticulum membrane] + myo-inositol [endoplasmic reticulum membrane] + 0.00061275 prot_A0A0A8L725 [cytoplasm] => H+ [endoplasmic reticulum membrane] + CMP [endoplasmic reticulum membrane] + 1-phosphatidyl-1D-myo-inositol (1-16:1, 2-18:1) [endoplasmic reticulum membrane]
   Genes: A0A0A8L725_9SACH

195. CDP-diacylglycerol synthase (1-16:1, 2-18:1), ER membrane (reversible) (No1)
   diphosphate [endoplasmic reticulum membrane] + CDP-diacylglycerol (1-16:1, 2-18:1) [endoplasmic reticulum membrane] + 3.1141e-05 prot_A0A0A8LC08 [cytoplasm] => H+ [endoplasmic reticulum membrane] + phosphatidate (1-16:1, 2-18:1) [endoplasmic reticulum membrane] + CTP [endoplasmic reticulum membrane]
   Genes: A0A0A8LC08_9SACH

196. CDP-diacylglycerol synthase (1-18:0, 2-18:1), ER membrane (No1)
   H+ [endoplasmic reticulum membrane] + phosphatidate (1-18:0, 2-18:1) [endoplasmic reticulum membrane] + CTP [endoplasmic reticulum membrane] + 3.1141e-05 prot_A0A0A8LC08 [cytoplasm] => diphosphate [endoplasmic reticulum membrane] + CDP-diacylglycerol (1-18:0, 2-18:1) [endoplasmic reticulum membrane]
   Genes: A0A0A8LC08_9SACH

197. PI synthase (1-18:0, 2-18:1), ER membrane (No1)
   CDP-diacylglycerol (1-18:0, 2-18:1) [endoplasmic reticulum membrane] + myo-inositol [endoplasmic reticulum membrane] + 0.00061275 prot_A0A0A8L725 [cytoplasm] => H+ [endoplasmic reticulum membrane] + CMP [endoplasmic reticulum membrane] + 1-phosphatidyl-1D-myo-inositol (1-18:0, 2-18:1) [endoplasmic reticulum membrane]
   Genes: A0A0A8L725_9SACH

198. CDP-diacylglycerol synthase (1-18:0, 2-18:1), ER membrane (reversible) (No1)
   diphosphate [endoplasmic reticulum membrane] + CDP-diacylglycerol (1-18:0, 2-18:1) [endoplasmic reticulum membrane] + 3.1141e-05 prot_A0A0A8LC08 [cytoplasm] => H+ [endoplasmic reticulum membrane] + phosphatidate (1-18:0, 2-18:1) [endoplasmic reticulum membrane] + CTP [endoplasmic reticulum membrane]
   Genes: A0A0A8LC08_9SACH

199. CDP-diacylglycerol synthase (1-18:1, 2-18:1), ER membrane (No1)
   H+ [endoplasmic reticulum membrane] + phosphatidate (1-18:1, 2-18:1) [endoplasmic reticulum membrane] + CTP [endoplasmic reticulum membrane] + 3.1141e-05 prot_A0A0A8LC08 [cytoplasm] => diphosphate [endoplasmic reticulum membrane] + CDP-diacylglycerol (1-18:1, 2-18:1) [endoplasmic reticulum membrane]
   Genes: A0A0A8LC08_9SACH

200. PI synthase (1-18:1, 2-18:1), ER membrane (No1)
   CDP-diacylglycerol (1-18:1, 2-18:1) [endoplasmic reticulum membrane] + myo-inositol [endoplasmic reticulum membrane] + 0.00061275 prot_A0A0A8L725 [cytoplasm] => H+ [endoplasmic reticulum membrane] + CMP [endoplasmic reticulum membrane] + 1-phosphatidyl-1D-myo-inositol (1-18:1, 2-18:1) [endoplasmic reticulum membrane]
   Genes: A0A0A8L725_9SACH

201. CDP-diacylglycerol synthase (1-18:1, 2-18:1), ER membrane (reversible) (No1)
   diphosphate [endoplasmic reticulum membrane] + CDP-diacylglycerol (1-18:1, 2-18:1) [endoplasmic reticulum membrane] + 3.1141e-05 prot_A0A0A8LC08 [cytoplasm] => H+ [endoplasmic reticulum membrane] + phosphatidate (1-18:1, 2-18:1) [endoplasmic reticulum membrane] + CTP [endoplasmic reticulum membrane]
   Genes: A0A0A8LC08_9SACH

202. CDP-diacylglycerol synthase (1-16:0, 2-16:1), mitochondrial membrane (No1)
   phosphatidate (1-16:0, 2-16:1) [mitochondrial membrane] + CTP [mitochondrial membrane] + H+ [mitochondrial membrane] + 3.1141e-05 prot_A0A0A8LC08 [cytoplasm] => diphosphate [mitochondrial membrane] + CDP-diacylglycerol (1-16:0, 2-16:1) [mitochondrial membrane]
   Genes: A0A0A8LC08_9SACH

203. CDP-diacylglycerol synthase (1-16:0, 2-16:1), mitochondrial membrane (reversible) (No1)
   diphosphate [mitochondrial membrane] + CDP-diacylglycerol (1-16:0, 2-16:1) [mitochondrial membrane] + 3.1141e-05 prot_A0A0A8LC08 [cytoplasm] => phosphatidate (1-16:0, 2-16:1) [mitochondrial membrane] + CTP [mitochondrial membrane] + H+ [mitochondrial membrane]
   Genes: A0A0A8LC08_9SACH

204. CDP-diacylglycerol synthase (1-16:1, 2-16:1), mitochondrial membrane (No1)
   CTP [mitochondrial membrane] + H+ [mitochondrial membrane] + phosphatidate (1-16:1, 2-16:1) [mitochondrial membrane] + 3.1141e-05 prot_A0A0A8LC08 [cytoplasm] => diphosphate [mitochondrial membrane] + CDP-diacylglycerol (1-16:1, 2-16:1) [mitochondrial membrane]
   Genes: A0A0A8LC08_9SACH

205. CDP-diacylglycerol synthase (1-16:1, 2-16:1), mitochondrial membrane (reversible) (No1)
   diphosphate [mitochondrial membrane] + CDP-diacylglycerol (1-16:1, 2-16:1) [mitochondrial membrane] + 3.1141e-05 prot_A0A0A8LC08 [cytoplasm] => CTP [mitochondrial membrane] + H+ [mitochondrial membrane] + phosphatidate (1-16:1, 2-16:1) [mitochondrial membrane]
   Genes: A0A0A8LC08_9SACH

206. CDP-diacylglycerol synthase (1-18:0, 2-16:1), mitochondrial membrane (No1)
   CTP [mitochondrial membrane] + H+ [mitochondrial membrane] + phosphatidate (1-18:0, 2-16:1) [mitochondrial membrane] + 3.1141e-05 prot_A0A0A8LC08 [cytoplasm] => diphosphate [mitochondrial membrane] + CDP-diacylglycerol (1-18:0, 2-16:1) [mitochondrial membrane]
   Genes: A0A0A8LC08_9SACH

207. CDP-diacylglycerol synthase (1-18:0, 2-16:1), mitochondrial membrane (reversible) (No1)
   diphosphate [mitochondrial membrane] + CDP-diacylglycerol (1-18:0, 2-16:1) [mitochondrial membrane] + 3.1141e-05 prot_A0A0A8LC08 [cytoplasm] => CTP [mitochondrial membrane] + H+ [mitochondrial membrane] + phosphatidate (1-18:0, 2-16:1) [mitochondrial membrane]
   Genes: A0A0A8LC08_9SACH

208. CDP-diacylglycerol synthase (1-18:1, 2-16:1), mitochondrial membrane (No1)
   CTP [mitochondrial membrane] + H+ [mitochondrial membrane] + phosphatidate (1-18:1, 2-16:1) [mitochondrial membrane] + 3.1141e-05 prot_A0A0A8LC08 [cytoplasm] => diphosphate [mitochondrial membrane] + CDP-diacylglycerol (1-18:1, 2-16:1) [mitochondrial membrane]
   Genes: A0A0A8LC08_9SACH

209. CDP-diacylglycerol synthase (1-18:1, 2-16:1), mitochondrial membrane (reversible) (No1)
   diphosphate [mitochondrial membrane] + CDP-diacylglycerol (1-18:1, 2-16:1) [mitochondrial membrane] + 3.1141e-05 prot_A0A0A8LC08 [cytoplasm] => CTP [mitochondrial membrane] + H+ [mitochondrial membrane] + phosphatidate (1-18:1, 2-16:1) [mitochondrial membrane]
   Genes: A0A0A8LC08_9SACH

210. CDP-diacylglycerol synthase (1-16:0, 2-18:1), mitochondrial membrane (No1)
   CTP [mitochondrial membrane] + H+ [mitochondrial membrane] + phosphatidate (1-16:0, 2-18:1) [mitochondrial membrane] + 3.1141e-05 prot_A0A0A8LC08 [cytoplasm] => diphosphate [mitochondrial membrane] + CDP-diacylglycerol (1-16:0, 2-18:1) [mitochondrial membrane]
   Genes: A0A0A8LC08_9SACH

211. CDP-diacylglycerol synthase (1-16:0, 2-18:1), mitochondrial membrane (reversible) (No1)
   diphosphate [mitochondrial membrane] + CDP-diacylglycerol (1-16:0, 2-18:1) [mitochondrial membrane] + 3.1141e-05 prot_A0A0A8LC08 [cytoplasm] => CTP [mitochondrial membrane] + H+ [mitochondrial membrane] + phosphatidate (1-16:0, 2-18:1) [mitochondrial membrane]
   Genes: A0A0A8LC08_9SACH

212. CDP-diacylglycerol synthase (1-16:1, 2-18:1), mitochondrial membrane (No1)
   CTP [mitochondrial membrane] + H+ [mitochondrial membrane] + phosphatidate (1-16:1, 2-18:1) [mitochondrial membrane] + 3.1141e-05 prot_A0A0A8LC08 [cytoplasm] => diphosphate [mitochondrial membrane] + CDP-diacylglycerol (1-16:1, 2-18:1) [mitochondrial membrane]
   Genes: A0A0A8LC08_9SACH

213. CDP-diacylglycerol synthase (1-16:1, 2-18:1), mitochondrial membrane (reversible) (No1)
   diphosphate [mitochondrial membrane] + CDP-diacylglycerol (1-16:1, 2-18:1) [mitochondrial membrane] + 3.1141e-05 prot_A0A0A8LC08 [cytoplasm] => CTP [mitochondrial membrane] + H+ [mitochondrial membrane] + phosphatidate (1-16:1, 2-18:1) [mitochondrial membrane]
   Genes: A0A0A8LC08_9SACH